Cardiolipin Biosynthesis CL(a-13:0/i-22:0/a-17:0/i-19:0)[rac] (PW511482)

Organism: Homo sapiens
Category: Metabolic

Summary
Cardiolipin (CL) is an important component of the inner mitochondrial membrane where it constitutes about 20% of the total lipid composition. It is essential for the optimal function of numerous enzymes that are involved in mitochondrial energy metabolism (Wikipedia). Cardiolipin biosynthesis occurs mainly in the mitochondria, but there also exists an alternative synthesis route for CDP-diacylglycerol that takes place in the endoplasmic reticulum. This second route may supplement this pathway. All membrane-localized enzymes are coloured dark green in the image. First, dihydroxyacetone phosphate (or glycerone phosphate) from glycolysis is used by the cytosolic enzyme glycerol-3-phosphate dehydrogenase [NAD(+)] to synthesize sn-glycerol 3-phosphate. Second, the mitochondrial outer membrane enzyme glycerol-3-phosphate acyltransferase esterifies an acyl-group to the sn-1 position of sn-glycerol 3-phosphate to form 1-acyl-sn-glycerol 3-phosphate (lysophosphatidic acid or LPA). Third, the enzyme 1-acyl-sn-glycerol-3-phosphate acyltransferase converts LPA into phosphatidic acid (PA or 1,2-diacyl-sn-glycerol 3-phosphate) by esterifying an acyl-group to the sn-2 position of the glycerol backbone. PA is then transferred to the inner mitochondrial membrane to continue cardiolipin synthesis. Fourth, magnesium-dependent phosphatidate cytidylyltransferase catalyzes the conversion of PA into CDP-diacylglycerol. Fifth, CDP-diacylglycerol--glycerol-3-phosphate 3-phosphatidyltransferase synthesizes phosphatidylglycerophosphate (PGP). Sixth, phosphatidylglycerophosphatase and protein-tyrosine phosphatase dephosphorylates PGP to form phosphatidylglycerol (PG). Last, cardiolipin synthase catalyzes the synthesis of cardiolipin by transferring a phosphatidyl group from a second CDP-diacylglycerol to PG. It requires a divalent metal cation cofactor.

Reactions among these elements
1. Dihydroxyacetone phosphate + NADH => Glycerol 3-phosphate + NAD; enzyme: Glycerol-3-phosphate dehydrogenase [NAD(+)], cytoplasmic (GPD1)
2. Anteisotridecanoyl-CoA + Glycerol 3-phosphate => Coenzyme A + LysoPA(a-13:0/0:0); enzyme: Glycerol-3-phosphate acyltransferase (GPAM)
3. LysoPA(a-13:0/0:0) + Isodocosanoyl-CoA => PA(a-13:0/i-22:0) + Coenzyme A; enzyme: 1-Acyl-sn-glycerol-3-phosphate acyltransferase epsilon (AGPAT5)
4. Cytidine triphosphate + PA(a-13:0/i-22:0) => Pyrophosphate + CDP-DG(a-13:0/i-22:0); enzyme: Phosphatidate cytidylyltransferase 2 (CDS2)
5. CDP-DG(a-13:0/i-22:0) + Glycerol 3-phosphate => PGP(a-13:0/i-22:0) + Cytidine monophosphate; enzyme: CDP-diacylglycerol--glycerol-3-phosphate 3-phosphatidyltransferase, mitochondrial (PGS1)

Proteins
Glycerol-3-phosphate dehydrogenase [NAD(+)], cytoplasmic (GPD1, P21695); 1-Acyl-sn-glycerol-3-phosphate acyltransferase epsilon (AGPAT5, Q9NUQ2); Phosphatidate cytidylyltransferase 2 (CDS2, O95674); CDP-diacylglycerol--glycerol-3-phosphate 3-phosphatidyltransferase, mitochondrial (PGS1, Q32NB8); Phosphatidylglycerophosphatase and protein-tyrosine phosphatase 1 (PTPMT1, Q8WUK0); Cardiolipin synthase (CRLS1, Q9UJA2)

Metabolites
Anteisotridecanoyl-CoA; CDP-DG(a-13:0/i-22:0); CDP-DG(a-17:0/i-19:0); Cytidine monophosphate; Cytidine triphosphate; Dihydroxyacetone phosphate; Glycerol 3-phosphate; Isodocosanoyl-CoA; LysoPA(a-13:0/0:0); NAD; NADH; PA(a-13:0/i-22:0); PG(16:0/16:0); PGP(a-13:0/i-22:0)

References
PMID 16678169, PMID 21173190, PMID 22409430, PMID 18238778